Path2Models BMID000000141558: alpha-Linolenic acid metabolism
Organism: Neisseria lactamica (strain 020-06)
3 reactions and 3 genes.
The model assigns no subsystems; reactions are grouped by the KEGG pathway of their KEGG reaction, so a group may be only a fragment of its pathway. Arrows are two-way because the pipeline did not curate directions.

reaction | equation | compartment | EC | gene rule | PMID
MNXR48832_i: R07859 | alpha-linolenate + 1-acylglycerophosphocholine <-> a 1,2-diacyl-sn-glycero-3-phosphocholine + H2O | intracellular | 3.1.1.4 | NLA_5020 | -
MNXR60536_i: R07860 | 2-acylglycerophosphocholine + alpha-linolenate <-> a 1,2-diacyl-sn-glycero-3-phosphocholine + H2O | intracellular | 3.1.1.32 | NLA_5020 | -
MNXR60559_i: R07902 | H2O + jasmonoyl-CoA <-> H(+) + CoA + (+)-7-iso-jasmonate | intracellular | 3.1.2.20, 3.2.1.- | MetaCyc_GJ91_827_MONOMER or MetaCyc_GJ91_1365_MONOMER | -